blankName (saracardoso/Metabolic_Models): Carnitine shuttle (cytosolic)
Organism: Homo sapiens
56 reactions and 3 genes.

- CoA + O-acetylcarnitine → acetyl-CoA + L-carnitine in the cytosol. MAR02591 (EC 2.3.1.21), encoded by CPT1A or CPT1C or CPT1B. PMID 14598172, 2351134, 6361812, 8132483. Closed in the default model.
- butyryl-CoA + L-carnitine ⇌ CoA + O-butanoylcarnitine in the cytosol. MAR00159 (EC 2.3.1.21), encoded by CPT1A or CPT1C or CPT1B. PMID 12133002, 4475632, 5810070.
- CoA + tridecanoylcarnitine ⇌ L-carnitine + tridecanoyl-CoA in the cytosol. MAR02605 (EC 2.3.1.21), encoded by CPT1A or CPT1C or CPT1B.
- (9E)-tetradecenoyl-CoA + L-carnitine ⇌ CoA + tetradecenoylcarnitine(5) in the cytosol. MAR02611 (EC 2.3.1.21), encoded by CPT1A or CPT1C or CPT1B.
- (7Z)-tetradecenoyl-CoA + L-carnitine ⇌ CoA + tetradecenoylcarnitine(7) in the cytosol. MAR02614 (EC 2.3.1.21), encoded by CPT1A or CPT1C or CPT1B.
- 5-tetradecenoyl-CoA + L-carnitine ⇌ CoA + tetradecenoylcarnitine(9) in the cytosol. MAR02620 (EC 2.3.1.21), encoded by CPT1A or CPT1C or CPT1B.
- CoA + pentadecanoylcarnitine ⇌ L-carnitine + pentadecanoyl-CoA in the cytosol. MAR02623 (EC 2.3.1.21), encoded by CPT1A or CPT1C or CPT1B.
- 7-hexadecenoyl-CoA + L-carnitine ⇌ CoA + hexadecenoylcarnitine(9) in the cytosol. MAR02633 (EC 2.3.1.21), encoded by CPT1A or CPT1C or CPT1B.
- CoA + heptadecanoylcarnitine ⇌ heptadecanoyl-CoA + L-carnitine in the cytosol. MAR02642 (EC 2.3.1.21), encoded by CPT1A or CPT1C or CPT1B.
- (10Z)-heptadecenoyl-CoA + L-carnitine ⇌ CoA + heptadecenoylcarnitine(7) in the cytosol. MAR02648 (EC 2.3.1.21), encoded by CPT1A or CPT1C or CPT1B.
- 9-heptadecenoyl-CoA + L-carnitine ⇌ CoA + heptadecenoylcarnitine(8) in the cytosol. MAR02651 (EC 2.3.1.21), encoded by CPT1A or CPT1C or CPT1B.
- (13Z)-octadecenoyl-CoA + L-carnitine ⇌ CoA + octadecenoylcarnitine(5) in the cytosol. MAR02657 (EC 2.3.1.21), encoded by CPT1A or CPT1C or CPT1B.
- CoA + octadecenoylcarnitine(7) ⇌ cis-vaccenoyl-CoA + L-carnitine in the cytosol. MAR02660 (EC 2.3.1.21), encoded by CPT1A or CPT1C or CPT1B.
- CoA + L-oleoylcarnitine ⇌ L-carnitine + oleoyl-CoA in the cytosol. MAR02663 (EC 2.3.1.21), encoded by CPT1A or CPT1C or CPT1B. PMID 1735445, 1988962, 2355017, 6361812, 7892212.
- (9E)-octadecenoyl-CoA + L-carnitine → (9E)-octadecenoylcarnitine + CoA in the cytosol. MAR02666 (EC 2.3.1.21), encoded by CPT1A or CPT1C or CPT1B. Closed in the default model.
- (7Z)-octadecenoyl-CoA + L-carnitine ⇌ CoA + octadecenoylcarnitine(11) in the cytosol. MAR02669 (EC 2.3.1.21), encoded by CPT1A or CPT1C or CPT1B.
- (6Z,9Z)-octadecadienoyl-CoA + L-carnitine → (6Z,9Z)-octadecadienoylcarnitine + CoA in the cytosol. MAR02672 (EC 2.3.1.21), encoded by CPT1A or CPT1C or CPT1B. Closed in the default model.
- CoA + nonadecanoylcarnitine ⇌ L-carnitine + nonadecanoyl-CoA in the cytosol. MAR02675 (EC 2.3.1.21), encoded by CPT1A or CPT1C or CPT1B.
- CoA + eicosanoylcarnitine ⇌ eicosanoyl-CoA + L-carnitine in the cytosol. MAR02678 (EC 2.3.1.21), encoded by CPT1A or CPT1C or CPT1B.
- (13Z)-eicosenoyl-CoA + L-carnitine ⇌ CoA + eicosenoylcarnitine(7) in the cytosol. MAR02681 (EC 2.3.1.21), encoded by CPT1A or CPT1C or CPT1B.
- (11Z)-eicosenoyl-CoA + L-carnitine ⇌ CoA + eicosenoylcarnitine(9) in the cytosol. MAR02684 (EC 2.3.1.21), encoded by CPT1A or CPT1C or CPT1B.
- 9-eicosenoyl-CoA + L-carnitine ⇌ CoA + eicosenoylcarnitine(11) in the cytosol. MAR02687 (EC 2.3.1.21), encoded by CPT1A or CPT1C or CPT1B.
- (8Z,11Z)-eicosadienoyl-CoA + L-carnitine ⇌ (8Z,11Z)-eicosadienoylcarnitine + CoA in the cytosol. MAR02690 (EC 2.3.1.21), encoded by CPT1A or CPT1C or CPT1B.
- (5Z,8Z,11Z)-eicosatrienoyl-CoA + L-carnitine ⇌ (5Z,8Z,11Z)-eicosatrienoylcarnitine + CoA in the cytosol. MAR02693 (EC 2.3.1.21), encoded by CPT1A or CPT1C or CPT1B.
- CoA + heneicosanoylcarnitine ⇌ heneicosanoyl-CoA + L-carnitine in the cytosol. MAR02699 (EC 2.3.1.21), encoded by CPT1A or CPT1C or CPT1B.
- CoA + docosanoylcarnitine ⇌ docosanoyl-CoA + L-carnitine in the cytosol. MAR02702 (EC 2.3.1.21), encoded by CPT1A or CPT1C or CPT1B.
- (13Z)-docosenoyl-CoA + L-carnitine ⇌ CoA + docosenoylcarnitine in the cytosol. MAR02705 (EC 2.3.1.21), encoded by CPT1A or CPT1C or CPT1B.
- (11Z)-docosenoyl-CoA + L-carnitine ⇌ CoA + docosenoylcarnitine(11) in the cytosol. MAR02708 (EC 2.3.1.21), encoded by CPT1A or CPT1C or CPT1B.
- CoA + octadecatrienoylcarnitine ⇌ L-carnitine + linolenoyl-CoA in the cytosol. MAR02711 (EC 2.3.1.21), encoded by CPT1A or CPT1C or CPT1B.
- (6Z,9Z,12Z,15Z)-octadecatetraenoyl-CoA + L-carnitine ⇌ (6Z,9Z,12Z,15Z)-octadecatetraenoylcarnitine + CoA in the cytosol. MAR02714 (EC 2.3.1.21), encoded by CPT1A or CPT1C or CPT1B.
- (8Z,11Z,14Z,17Z)-eicosatetraenoyl-CoA + L-carnitine ⇌ (8Z,11Z,14Z,17Z)-eicosatetraenoylcarnitine + CoA in the cytosol. MAR02717 (EC 2.3.1.21), encoded by CPT1A or CPT1C or CPT1B.
- (5Z,8Z,11Z,14Z,17Z)-eicosapentaenoyl-CoA + L-carnitine ⇌ (5Z,8Z,11Z,14Z,17Z)-eicosapentaenoylcarnitine + CoA in the cytosol. MAR02720 (EC 2.3.1.21), encoded by CPT1A or CPT1C or CPT1B.
- (7Z,10Z,13Z,16Z,19Z)-docosapentaenoyl-CoA + L-carnitine ⇌ (7Z,10Z,13Z,16Z,19Z)-docosapentaenoylcarnitine + CoA in the cytosol. MAR02726 (EC 2.3.1.21), encoded by CPT1A or CPT1C or CPT1B.
- (4Z,7Z,10Z,13Z,16Z,19Z)-docosahexaenoyl-CoA + L-carnitine ⇌ CoA + docosahexaenoylcarnitine in the cytosol. MAR02730 (EC 2.3.1.21), encoded by CPT1A or CPT1C or CPT1B.
- (11Z,14Z,17Z)-eicosatrienoyl-CoA + L-carnitine ⇌ (11Z,14Z,17Z)-eicosatrienoylcarnitine + CoA in the cytosol. MAR02733 (EC 2.3.1.21), encoded by CPT1A or CPT1C or CPT1B.
- 13,16,19-docosatrienoyl-CoA + L-carnitine ⇌ 13,16,19-docosatrienoylcarnitine + CoA in the cytosol. MAR02736 (EC 2.3.1.21), encoded by CPT1A or CPT1C or CPT1B.
- 10,13,16,19-docosatetraenoyl-CoA + L-carnitine ⇌ 10,13,16,19-docosatetraenoylcarnitine + CoA in the cytosol. MAR02739 (EC 2.3.1.21), encoded by CPT1A or CPT1C or CPT1B.
- CoA + linoleic-carnitine ⇌ L-carnitine + linoleoyl-CoA in the cytosol. MAR02742 (EC 2.3.1.21), encoded by CPT1A or CPT1C or CPT1B. PMID 1735445, 1988962, 2355017, 6361812, 7892212.
- CoA + gamma-linolenoylcarnitine ⇌ gamma-linolenoyl-CoA + L-carnitine in the cytosol. MAR02746 (EC 2.3.1.21), encoded by CPT1A or CPT1C or CPT1B.
- CoA + eicosatrienoylcarnitine ⇌ dihomo-gamma-linolenoyl-CoA + L-carnitine in the cytosol. MAR02752 (EC 2.3.1.21), encoded by CPT1A or CPT1C or CPT1B.
- arachidonyl-carnitine + CoA ⇌ arachidonyl-CoA + L-carnitine in the cytosol. MAR02755 (EC 2.3.1.21), encoded by CPT1A or CPT1C or CPT1B. PMID 1735445, 1988962, 2355017, 6361812, 7892212.
- (7Z,10Z,13Z,16Z)-docosatetraenoyl-CoA + L-carnitine ⇌ CoA + ocosatetraenoylcarnitine in the cytosol. MAR02759 (EC 2.3.1.21), encoded by CPT1A or CPT1C or CPT1B.
- (4Z,7Z,10Z,13Z,16Z)-docosapentaenoyl-CoA + L-carnitine ⇌ (4Z,7Z,10Z,13Z,16Z)-docosapentaenoylcarnitine + CoA in the cytosol. MAR02762 (EC 2.3.1.21), encoded by CPT1A or CPT1C or CPT1B.
- (11Z,14Z)-eicosadienoyl-CoA + L-carnitine ⇌ CoA + eicosadienoylcarnitine in the cytosol. MAR02768 (EC 2.3.1.21), encoded by CPT1A or CPT1C or CPT1B.
- (13Z,16Z)-docosadienoyl-CoA + L-carnitine ⇌ (13Z,16Z)-docosadienoylcarnitine + CoA + H+ in the cytosol. MAR02771 (EC 2.3.1.21), encoded by CPT1A or CPT1C or CPT1B.
- 10,13,16-docosatrienoyl-CoA + L-carnitine ⇌ 10,13,16-docosatrienoylcarnitine + CoA in the cytosol. MAR02774 (EC 2.3.1.21), encoded by CPT1A or CPT1C or CPT1B.
- 12,15,18,21-tetracosatetraenoyl-CoA + L-carnitine ⇌ 12,15,18,21-tetracosatetraenoylcarnitine + CoA in the cytosol. MAR02877 (EC 2.3.1.21), encoded by CPT1A or CPT1C or CPT1B.
- CoA + L-octanoylcarnitine ⇌ L-carnitine + octanoyl-CoA in the cytosol. MAR03032 (EC 2.3.1.21), encoded by CPT1A or CPT1C or CPT1B. PMID 1735445, 1988962, 2355017, 6361812, 7892212.
- 4(R),8-dimethyl-nonanoyl-CoA + L-carnitine ⇌ 4,8-dimethylnonanoylcarnitine + CoA in the cytosol. MAR03521, no gene assigned.
- CoA + O-propanoylcarnitine → L-carnitine + propanoyl-CoA in the cytosol. MAR02594 (EC 2.3.1.21), encoded by CPT1A or CPT1C or CPT1B. PMID 12133002, 4475632, 5810070. Closed in the default model.
- CoA + malonyl-carnitin → L-carnitine + malonyl-CoA in the cytosol. MAR02599 (EC 2.3.1.21), encoded by CPT1A or CPT1C or CPT1B. PMID 1735445, 1988962, 2355017, 6361812, 7892212. Closed in the default model.
- CoA + dodecanoylcarnitine → lauroyl-CoA + L-carnitine in the cytosol. MAR02602 (EC 2.3.1.21), encoded by CPT1A or CPT1C or CPT1B. Closed in the default model.
- CoA + tetradecanoylcarnitine → L-carnitine + myristoyl-CoA in the cytosol. MAR02608 (EC 2.3.1.21), encoded by CPT1A or CPT1C or CPT1B. Closed in the default model.
- CoA + L-palmitoylcarnitine → L-carnitine + palmitoyl-CoA in the cytosol. MAR02626 (EC 2.3.1.21), encoded by CPT1A or CPT1C or CPT1B. PMID 1735445, 1988962, 2355017, 6361812, 7892212, 14517221, 9691089, 11790793, 14711372, 11356169, 9344464. Closed in the default model.
- CoA + palmitoleoyl-carnitine → L-carnitine + palmitoleoyl-CoA in the cytosol. MAR02636 (EC 2.3.1.21), encoded by CPT1A or CPT1C or CPT1B. PMID 1735445, 1988962, 2355017, 6361812, 7892212. Closed in the default model.
- CoA + stearoylcarnitine → L-carnitine + stearoyl-CoA in the cytosol. MAR02654 (EC 2.3.1.21), encoded by CPT1A or CPT1C or CPT1B. Closed in the default model.